One subsystem of iGC535_Pyruvate (abzuniga22/gem3), a genome-scale metabolic model of Nitrosomonas europaea: 9 reactions and 7 genes.

reaction | equation | compartment | EC | gene rule | PMID
Aspartate 1-decarboxylase | L-Aspartate + H+ -> Beta-Alanine + CO2 | cytosol | 4.1.1.11, 4.1.1.15 | - | -
Pantothenate synthase | Beta-Alanine + ATP + (R)-Pantoate -> AMP + H+ + (R)-Pantothenate + Diphosphate | cytosol | 6.3.2.1 | ALW85_RS00415 | -
Pantothenate kinase | ATP + (R)-Pantothenate -> D-4'-Phosphopantothenate + ADP + H+ | cytosol | 2.7.1.33 | ALW85_RS12830 | -
Phosphopantothenate-cysteine ligase | D-4'-Phosphopantothenate + CTP + L-Cysteine -> N-((R)-4-Phosphopantothenoyl)-L-cysteine + CMP + H+ + Diphosphate | cytosol | 6.3.2.5 | ALW85_RS07655 | -
Phosphopantothenoylcysteine decarboxylase | N-((R)-4-Phosphopantothenoyl)-L-cysteine + H+ -> CO2 + Pantetheine 4'-phosphate | cytosol | 4.1.1.36 | ALW85_RS07655 | -
Pantetheine-phosphate adenylyltransferase | ATP + H+ + Pantetheine 4'-phosphate -> Dephospho-CoA + Diphosphate | cytosol | 2.7.7.3 | ALW85_RS05055 | -
Dephospho-CoA kinase | ATP + Dephospho-CoA -> ADP + CoA + H+ | cytosol | 2.7.1.24 | ALW85_RS03145 | -
3-methyl-2-oxobutanoate hydroxymethyltransferase | 3-Methyl-2-oxobutanoate + H2O + 5,10-Methylenetetrahydrofolate -> 2-Dehydropantoate + 5,6,7,8-Tetrahydrofolate | cytosol | 2.1.2.11 | ALW85_RS00410 | -
2-dehydropantoate 2-reductase | 2-Dehydropantoate + H+ + NADPH -> NADP+ + (R)-Pantoate | cytosol | 1.1.1.169 | ALW85_RS06890 | -

Subsystem: Pantothenate and CoA biosynthesis